DNA replication - Streptococcus pneumoniae Hungary19A 6 (serotype 19A)
KEGG pathway spv03030
Organism: Streptococcus pneumoniae Hungary19A 6 (serotype 19A) (Prokaryotes > Bacteria > Bacilli > Streptococcus)
The steps and any description are KEGG's general ones. This genome's genes are matched to them by orthology.
Class: Genetic Information Processing > Replication and repair

[Genes]
SPH_1094: DNA polymerase III subunit epsilon [K02342; EC 2.7.7.7]
SPH_1002: DNA polymerase III subunit alpha [K02337; EC 2.7.7.7]
polC (SPH_0390): DNA polymerase III, alpha subunit, Gram-positive type [K03763; EC 2.7.7.7]
SPH_0968: DNA polymerase III subunit gamma/tau [K02343; EC 2.7.7.7]
SPH_1044: DNA polymerase III subunit delta [K02341; EC 2.7.7.7]
holA (SPH_0864): DNA polymerase III, delta subunit [K02340; EC 2.7.7.7]
dnaN (SPH_0002): DNA polymerase III, beta subunit [K02338; EC 2.7.7.7]
dnaB (SPH_2401): replicative DNA helicase [K02314; EC 5.6.2.3]
dnaG (SPH_1160): DNA primase [K02316; EC 2.7.7.101]
SPH_0082: single-stranded DNA-binding protein (SSB) (Helix-destabilizingprotein) [K03111]
SPH_1654: single-stranded DNA-binding protein (SSB) (Helix-destabilizingprotein) [K03111]
SPH_2052: single-strand binding protein family [K03111]
SPH_1274: ribonuclease HII (RNase HII) [K03470; EC 3.1.26.4]
rnhC (SPH_0512): ribonuclease hiii [K03471; EC 3.1.26.4]
SPH_0131: DNA polymerase I (POL I) [K02335; EC 2.7.7.7]
ligA (SPH_1210): DNA ligase, NAD-dependent [K01972; EC 6.5.1.2]
